cl2-2c_transposed_filled_constrained (YahyaFarooqi/AntiGEM): genome-scale metabolic model of Bacillus subtilis subsp. subtilis str. 168
File cl2-2c_transposed_filled_constrained.xml in the GitHub repository YahyaFarooqi/AntiGEM.

The model has 359 reactions, 364 metabolites and 343 genes. Metabolites by compartment: cytosol 339, extracellular space 25.
The model file names no subsystems; reactions are grouped by the subsystem or pathway that their identifiers have in BiGG, VMH, KEGG or MetaCyc, so a group may be only a fragment of its pathway.

Subsystems (reactions, genes):
- Nucleotide Salvage Pathway: 29, 19
- Lipids: 28, 21
- Cofactor and Prosthetic Group Biosynthesis: 24, 24
- Exchange and demand reactions: 20, 0
- Membrane Lipid Metabolism: 17, 10
- Purine and Pyrimidine Biosynthesis: 17, 16
- Cell Envelope Biosynthesis: 17, 18
- Valine, leucine, and isoleucine metabolism: 15, 14
- Transport: 14, 18
- Tyrosine, Tryptophan, and Phenylalanine Metabolism: 12, 13
- Arginine and proline metabolism: 11, 16
- Glycolysis / Gluconeogenesis: 10, 14
- Amino acids and related molecules: 10, 10
- Threonine and Lysine Metabolism: 9, 11
- Cell wall: 9, 13
- Folate Metabolism: 8, 10
- Transport, extracellular: 8, 4
- Histidine metabolism: 7, 6
- Citric Acid Cycle: 7, 12
- Methionine Metabolism: 7, 6
- Fatty acid synthesis: 7, 9
- Alternate Carbon Metabolism: 6, 5
- Fatty Acid Degradation: 5, 9
- Pentose phosphate pathway: 5, 4
- Alanine and Aspartate Metabolism: 4, 6
- Glycine and Serine Metabolism: 4, 4
- Nucleotides and nucleic acids: 4, 6
- Membrane bioenergetics: 3, 10
- Valine, leucine and isoleucine degradation: 3, 4
- Purine metabolism: 2, 1
- Pyruvate metabolism: 2, 2
- Nitrogen metabolism: 2, 1
- Coenzymes and prosthetic groups: 2, 2
- Biomass and maintenance functions: 2, 0
- Oxidative Phosphorylation: 2, 12
- Nucleotide Metabolism: 2, 2
- Terpenoid backbone biosynthesis: 2, 0
- Teichoic acid biosynthesis: 2, 3
- Glutamate metabolism: 2, 3
- Anaplerotic Reactions: 2, 2
- Ubiquinone and other terpenoid-quinone biosynthesis: 1, 1
- Carbohydrate Metabolism: 1, 1
- Sulfur metabolism: 1, 1
- Alternate Carbon, Butanediol Metabolism: 1, 7
- Purine metabolism (De novo): 1, 2
- Glycerolipid metabolism: 1, 2
- ROS Detoxification: 1, 3
- Cholesterol metabolism: 1, 0
- Folate biosynthesis: 1, 1
- Butanoate metabolism: 1, 0
- Glycerophospholipid metabolism: 1, 1
- Pyrimidine metabolism: 1, 1
- Nucleotides: 1, 1
- Carbohydrates and related molecules: 1, 3
- Phosphate and sulfur: 1, 2
- Aminosugars metabolism: 1, 2
- Glyoxylate and dicarboxylate metabolism: 1, 3

Biomass reaction B subtilis biomass  demand: 0.000367 10-Formyltetrahydrofolate + 0.266902 L-Alanine + 0.00467 AMP + 0.193021 L-Arginine + 0.147987 L-Asparagine + 0.148014 L-Aspartate + 105.053 ATP + 0.003205 Calcium + 5e-06 Cardiolipin B subtilis + 0.000251 CDP + 0.001042 CMP + 0.038902 CTP + 0.05699 L-Cysteine + 0.00011 Diglucosyl 1 2 diacylglycerol + 0.022982 DATP + 0.01738 DCTP + 0.017398 DGTP + 0.022899 DTTP + 0.00345 Iron (Fe3+) + 0.00018 GDP + 0.260335 L-Glutamine + 0.260378 L-Glutamate + 0.408288 Glycine + 0.000503 GMP + 0.003624 Glycerol teichoic acid n45 unlinked unsubstituted + 0.002347 Glycerol teichoic acid n45 unlinked D ala substituted + 0.001819 Glycerol teichoic acid n45 unlinked glucose substituted + 0.062667 GTP + 105 H2O + 0.081739 L-Histidine + 0.269905 L-Isoleucine + 0.706312 Potassium + 0.346445 L-Leucine + 7e-06 Lipoteichoic acid n24 linked glucose substituted + 6e-06 Lipoteichoic acid n24 linked N acetyl D glucosamine + 1.8e-05 Lipoteichoic acid n24 linked D alanine substituted + 1.5e-05 Lipoteichoic acid n24 linked unsubstituted + 0.323093 L-Lysine + 2.2e-05 Lysylphophatidylglycerol + 8.6e-05 Monoglucosyl 1 2 diacylglycerol + 0.113326 L-Methionine + 0.101714 Magnesium + 0.000266 Menaquinol 7 + 0.016164 Nicotinamide adenine dinucleotide + 0.000934 Nicotinamide adenine dinucleotide phosphate + 0.000216 Nicotinamide adenine dinucleotide phosphate - reduced + 0.101817 Peptidoglycan subunit of Bacillus subtilis + 0.000176 Phosphatidylglycerol B subtils + 0.175939 L-Phenylalanine + 0.000918 Diphosphate + 0.160642 L-Proline + 0.00056 Phosphatidylethanolamine B subtilis + 0.216213 L-Serine + 6.6e-05 Triglucosyl 1 2 diacylglycerol + 0.003112 Minor teichoic acid acetylgalactosamine glucose phosphate n30 + 0.186317 L-Threonine + 0.054336 L-Tryptophan + 0.110824 L-Tyrosine + 0.041501 UTP + 0.306734 L-Valine => 104.997 ADP + 105 H+ + 104.986 Phosphate